Metabolic pathways - Anaerotignum sp. MB30-C6 (part 2 of 4)
KEGG pathway anv01100
Organism: Anaerotignum sp. MB30-C6 (Prokaryotes > Bacteria > Clostridia > Anaerotignum)
The steps and any description are KEGG's general ones. This genome's genes are matched to them by orthology.

[Reductive pentose phosphate cycle (Calvin cycle) (module M00165, partly present)]
8. D-Erythrose 4-phosphate + Glycerone phosphate <=> Sedoheptulose 1,7-bisphosphate. Sedoheptulose 1,7-bisphosphate <=> Glycerone phosphate + D-Erythrose 4-phosphate (R01829, EC 4.1.2.13). Catalysed by fructose-bisphosphate aldolase, class II: RBQ60_08820, fba.
9. From the product of step 7: D-Erythrose 4-phosphate + D-Fructose 6-phosphate <=> Sedoheptulose 7-phosphate + D-Glyceraldehyde 3-phosphate. Reaction R08575 (fsa), as in step 2 of module M00007.
10. From the product of step 8: Sedoheptulose 1,7-bisphosphate <=> Sedoheptulose 7-phosphate. Reaction R01845. No gene is listed for this step.
11. Sedoheptulose 7-phosphate + D-Glyceraldehyde 3-phosphate <=> D-Ribose 5-phosphate + D-Xylulose 5-phosphate. Reaction R01641 (tkt), as in step 3 of module M00007.
12. D-Ribose 5-phosphate <=> D-Ribulose 5-phosphate. Reaction R01056 (rpiB), as in step 5 of module M00007.
13. From the product of step 11: D-Xylulose 5-phosphate <=> D-Ribulose 5-phosphate. Reaction R01529 (rpe), as in step 4 of module M00007.
14. D-Ribulose 5-phosphate <=> D-Ribulose 1,5-bisphosphate. Reaction R01523. No gene is listed for this step.

[De novo purine biosynthesis, PRPP + glutamine => IMP (module M00048, partly present)]
1. 5-Phospho-alpha-D-ribose 1-diphosphate + L-Glutamine <=> 5-Phosphoribosylamine. 5-Phosphoribosylamine + Diphosphate + L-Glutamate <=> L-Glutamine + 5-Phospho-alpha-D-ribose 1-diphosphate + H2O (R01072, EC 2.4.2.14). Catalysed by amidophosphoribosyltransferase: purF (RBQ60_03300).
2. 5-Phosphoribosylamine <=> 5'-Phosphoribosylglycinamide. ATP + 5-Phosphoribosylamine + Glycine <=> ADP + Orthophosphate + 5'-Phosphoribosylglycinamide (R04144, EC 6.3.4.13). Catalysed by phosphoribosylamine---glycine ligase: purD (RBQ60_03330).
3. 5'-Phosphoribosylglycinamide <=> 5'-Phosphoribosyl-N-formylglycinamide. 10-Formyltetrahydrofolate + 5'-Phosphoribosylglycinamide <=> Tetrahydrofolate + 5'-Phosphoribosyl-N-formylglycinamide (R04325, EC 2.1.2.2). Catalysed by phosphoribosylglycinamide formyltransferase 1: purN (RBQ60_03310).
4. 5'-Phosphoribosyl-N-formylglycinamide <=> 2-(Formamido)-N1-(5'-phosphoribosyl)acetamidine. ATP + 5'-Phosphoribosyl-N-formylglycinamide + L-Glutamine + H2O <=> ADP + Orthophosphate + 2-(Formamido)-N1-(5'-phosphoribosyl)acetamidine + L-Glutamate (R04463, EC 6.3.5.3). Catalysed by phosphoribosylformylglycinamidine synthase: RBQ60_03335.
5. 2-(Formamido)-N1-(5'-phosphoribosyl)acetamidine <=> Aminoimidazole ribotide. ATP + 2-(Formamido)-N1-(5'-phosphoribosyl)acetamidine <=> ADP + Orthophosphate + Aminoimidazole ribotide (R04208, EC 6.3.3.1). Catalysed by phosphoribosylformylglycinamidine cyclo-ligase: purM (RBQ60_03305).
6. Aminoimidazole ribotide <=> 5-Carboxyamino-1-(5-phospho-D-ribosyl)imidazole. Reaction R07404. No gene is listed for this step.
7. 5-Carboxyamino-1-(5-phospho-D-ribosyl)imidazole <=> 1-(5-Phospho-D-ribosyl)-5-amino-4-imidazolecarboxylate (R07405, EC 5.4.99.18). Catalysed by 5-(carboxyamino)imidazole ribonucleotide mutase: purE (RBQ60_03290).
8. 1-(5-Phospho-D-ribosyl)-5-amino-4-imidazolecarboxylate <=> 1-(5'-Phosphoribosyl)-5-amino-4-(N-succinocarboxamide)-imidazole. ATP + 1-(5-Phospho-D-ribosyl)-5-amino-4-imidazolecarboxylate + L-Aspartate <=> ADP + Orthophosphate + 1-(5'-Phosphoribosyl)-5-amino-4-(N-succinocarboxamide)-imidazole (R04591, EC 6.3.2.6). Catalysed by phosphoribosylaminoimidazole-succinocarboxamide synthase: RBQ60_03295.
9. 1-(5'-Phosphoribosyl)-5-amino-4-(N-succinocarboxamide)-imidazole <=> 1-(5'-Phosphoribosyl)-5-amino-4-imidazolecarboxamide. 1-(5'-Phosphoribosyl)-5-amino-4-(N-succinocarboxamide)-imidazole <=> Fumarate + 1-(5'-Phosphoribosyl)-5-amino-4-imidazolecarboxamide (R04559, EC 4.3.2.2). Catalysed by adenylosuccinate lyase: purB (RBQ60_03320).
10. 1-(5'-Phosphoribosyl)-5-amino-4-imidazolecarboxamide <=> 1-(5'-Phosphoribosyl)-5-formamido-4-imidazolecarboxamide. 10-Formyltetrahydrofolate + 1-(5'-Phosphoribosyl)-5-amino-4-imidazolecarboxamide <=> Tetrahydrofolate + 1-(5'-Phosphoribosyl)-5-formamido-4-imidazolecarboxamide (R04560, EC 2.1.2.3). Catalysed by phosphoribosylaminoimidazolecarboxamide formyltransferase / IMP cyclohydrolase: RBQ60_03325.
11. 1-(5'-Phosphoribosyl)-5-formamido-4-imidazolecarboxamide <=> IMP. IMP + H2O <=> 1-(5'-Phosphoribosyl)-5-formamido-4-imidazolecarboxamide (R01127, EC 3.5.4.10). Catalysed by phosphoribosylaminoimidazolecarboxamide formyltransferase / IMP cyclohydrolase: RBQ60_03325.

[Valine/isoleucine biosynthesis, pyruvate => valine / 2-oxobutanoate => isoleucine (module M00019, partly present)]
1. Pyruvate <=> (S)-2-Acetolactate. (S)-2-Acetolactate + CO2 <=> 2 Pyruvate (R00226, EC 2.2.1.6). Catalysed by acetolactate synthase I/II/III large subunit: ilvB; acetolactate synthase I/III small subunit: ilvN.
2. (S)-2-Acetolactate <=> 3-Hydroxy-3-methyl-2-oxobutanoic acid (R05071, EC 1.1.1.86). Catalysed by ketol-acid reductoisomerase: ilvC (RBQ60_03805).
3. 3-Hydroxy-3-methyl-2-oxobutanoic acid => (R)-2,3-Dihydroxy-3-methylbutanoate. (R)-2,3-Dihydroxy-3-methylbutanoate + NADP+ <=> 3-Hydroxy-3-methyl-2-oxobutanoic acid + NADPH + H+ (R04440, EC 1.1.1.86). Catalysed by ketol-acid reductoisomerase: ilvC.
Alternative to steps 2-3: (S)-2-Acetolactate => (R)-2,3-Dihydroxy-3-methylbutanoate. (R)-2,3-Dihydroxy-3-methylbutanoate + NADP+ <=> (S)-2-Acetolactate + NADPH + H+ (R04439, EC 1.1.1.86). Catalysed by ketol-acid reductoisomerase: ilvC.
4. (R)-2,3-Dihydroxy-3-methylbutanoate <=> 3-Methyl-2-oxobutanoic acid. (R)-2,3-Dihydroxy-3-methylbutanoate <=> 3-Methyl-2-oxobutanoic acid + H2O (R04441, EC 4.2.1.9). Catalysed by dihydroxy-acid dehydratase: ilvD (RBQ60_05560).
5. 3-Methyl-2-oxobutanoic acid <=> L-Valine. Reaction R01214. No gene is listed for this step.
6. New starting compound: 2-Oxobutanoate <=> (S)-2-Aceto-2-hydroxybutanoate. Pyruvate + 2-Oxobutanoate <=> (S)-2-Aceto-2-hydroxybutanoate + CO2 (R08648, EC 2.2.1.6). Catalysed by acetolactate synthase I/II/III large subunit: ilvB; acetolactate synthase I/III small subunit: ilvN.
7. (S)-2-Aceto-2-hydroxybutanoate <=> (R)-3-Hydroxy-3-methyl-2-oxopentanoate (R05069, EC 1.1.1.86). Catalysed by ketol-acid reductoisomerase: ilvC.
8. (R)-3-Hydroxy-3-methyl-2-oxopentanoate => (R)-2,3-Dihydroxy-3-methylpentanoate. (R)-2,3-Dihydroxy-3-methylpentanoate + NADP+ <=> (R)-3-Hydroxy-3-methyl-2-oxopentanoate + NADPH + H+ (R05068, EC 1.1.1.86). Catalysed by ketol-acid reductoisomerase: ilvC.
9. (R)-2,3-Dihydroxy-3-methylpentanoate <=> (S)-3-Methyl-2-oxopentanoic acid. (R)-2,3-Dihydroxy-3-methylpentanoate <=> (S)-3-Methyl-2-oxopentanoic acid + H2O (R05070, EC 4.2.1.9). Catalysed by dihydroxy-acid dehydratase: ilvD.
10. (S)-3-Methyl-2-oxopentanoic acid <=> L-Isoleucine. Reaction R02199. No gene is listed for this step.

[Pentose phosphate pathway (Pentose phosphate cycle) (module M00004, partly present)]
1. beta-D-Glucose 6-phosphate <=> D-Glucono-1,5-lactone 6-phosphate. Reaction R02736 or R10907. No gene is listed for this step.
2. D-Glucono-1,5-lactone 6-phosphate <=> 6-Phospho-D-gluconate. Reaction R02035. No gene is listed for this step.
3. 6-Phospho-D-gluconate <=> D-Ribulose 5-phosphate. 6-Phospho-D-gluconate + NADP+ <=> D-Ribulose 5-phosphate + CO2 + NADPH + H+ (R01528, EC 1.1.1.44). Catalysed by 6-phosphogluconate dehydrogenase: gndA (RBQ60_10445). Alternatively: 6-Phospho-D-gluconate + NAD+ <=> D-Ribulose 5-phosphate + CO2 + NADH + H+ (R10221, EC 1.1.1.343). Catalysed by 6-phosphogluconate dehydrogenase: gndA.
4. D-Ribulose 5-phosphate <=> D-Xylulose 5-phosphate. Reaction R01529 (rpe), as in step 4 of module M00007.
5. From the product of step 3: D-Ribulose 5-phosphate <=> D-Ribose 5-phosphate. Reaction R01056 (rpiB), as in step 5 of module M00007.
6. D-Ribose 5-phosphate + D-Xylulose 5-phosphate <=> Sedoheptulose 7-phosphate + D-Glyceraldehyde 3-phosphate. Reaction R01641 (tkt), as in step 3 of module M00007.
7. Sedoheptulose 7-phosphate + D-Glyceraldehyde 3-phosphate <=> D-Erythrose 4-phosphate + D-Fructose 6-phosphate. Reaction R08575 (fsa), as in step 2 of module M00007.
8. D-Erythrose 4-phosphate + D-Xylulose 5-phosphate <=> D-Fructose 6-phosphate + D-Glyceraldehyde 3-phosphate. Reaction R01067 (tkt), as in step 1 of module M00007.
9. D-Fructose 6-phosphate <=> alpha-D-Glucose 6-phosphate. Reaction R13199 (RBQ60_13690), as in step 2 of module M00001.
10. alpha-D-Glucose 6-phosphate <=> beta-D-Glucose 6-phosphate (R02739, EC 5.3.1.9). Catalysed by glucose-6-phosphate isomerase: RBQ60_13690.

[Lysine biosynthesis, succinyl-DAP pathway, aspartate => lysine (module M00016, partly present)]
1. L-Aspartate <=> 4-Phospho-L-aspartate. Reaction R00480 (RBQ60_02175, RBQ60_10140), as in step 1 of module M00018.
2. 4-Phospho-L-aspartate <=> L-Aspartate 4-semialdehyde. Reaction R02291 (RBQ60_10770), as in step 2 of module M00018.
3. L-Aspartate 4-semialdehyde <=> (2S,4S)-4-Hydroxy-2,3,4,5-tetrahydrodipicolinate. L-Aspartate 4-semialdehyde + Pyruvate <=> (2S,4S)-4-Hydroxy-2,3,4,5-tetrahydrodipicolinate + H2O (R10147, EC 4.3.3.7). Catalysed by 4-hydroxy-tetrahydrodipicolinate synthase: dapA (RBQ60_10775).
4. (2S,4S)-4-Hydroxy-2,3,4,5-tetrahydrodipicolinate <=> 2,3,4,5-Tetrahydrodipicolinate. 2,3,4,5-Tetrahydrodipicolinate + NAD+ + H2O <=> (2S,4S)-4-Hydroxy-2,3,4,5-tetrahydrodipicolinate + NADH + H+ (R04198, EC 1.17.1.8). Catalysed by 4-hydroxy-tetrahydrodipicolinate reductase: dapB (RBQ60_10780). Alternatively: 2,3,4,5-Tetrahydrodipicolinate + NADP+ + H2O <=> (2S,4S)-4-Hydroxy-2,3,4,5-tetrahydrodipicolinate + NADPH + H+ (R04199, EC 1.17.1.8). Catalysed by 4-hydroxy-tetrahydrodipicolinate reductase: dapB.
5. 2,3,4,5-Tetrahydrodipicolinate <=> N-Succinyl-2-L-amino-6-oxoheptanedioate. Succinyl-CoA + 2,3,4,5-Tetrahydrodipicolinate + H2O <=> CoA + N-Succinyl-2-L-amino-6-oxoheptanedioate (R04365, EC 2.3.1.117). Catalysed by 2,3,4,5-tetrahydropyridine-2,6-dicarboxylate N-succinyltransferase: dapD (RBQ60_15135).
6. N-Succinyl-2-L-amino-6-oxoheptanedioate <=> N-Succinyl-LL-2,6-diaminoheptanedioate. N-Succinyl-LL-2,6-diaminoheptanedioate + 2-Oxoglutarate <=> N-Succinyl-2-L-amino-6-oxoheptanedioate + L-Glutamate (R04475, EC 2.6.1.17). Catalysed by acetylornithine/N-succinyldiaminopimelate aminotransferase: RBQ60_00195.
7. N-Succinyl-LL-2,6-diaminoheptanedioate <=> LL-2,6-Diaminoheptanedioate. Reaction R02734. No gene is listed for this step.
8. LL-2,6-Diaminoheptanedioate <=> meso-2,6-Diaminoheptanedioate (R02735, EC 5.1.1.7). Catalysed by diaminopimelate epimerase: dapF (RBQ60_02870).
9. meso-2,6-Diaminoheptanedioate <=> L-Lysine. meso-2,6-Diaminoheptanedioate <=> L-Lysine + CO2 (R00451, EC 4.1.1.20). Catalysed by diaminopimelate decarboxylase: RBQ60_05935.

[Riboflavin biosynthesis, plants and bacteria, GTP => riboflavin/FMN/FAD (module M00125, partly present)]
1. GTP <=> 2,5-Diamino-6-(5-phospho-D-ribosylamino)pyrimidin-4(3H)-one. GTP + 4 H2O <=> Formate + 2,5-Diamino-6-(5-phospho-D-ribosylamino)pyrimidin-4(3H)-one + 2 Orthophosphate (R00425, EC 3.5.4.25). Catalysed by 3,4-dihydroxy 2-butanone 4-phosphate synthase / GTP cyclohydrolase II: RBQ60_13720.
2. 2,5-Diamino-6-(5-phospho-D-ribosylamino)pyrimidin-4(3H)-one <=> 5-Amino-6-(5'-phosphoribosylamino)uracil. 2,5-Diamino-6-(5-phospho-D-ribosylamino)pyrimidin-4(3H)-one + H2O <=> 5-Amino-6-(5'-phosphoribosylamino)uracil + Ammonia (R03459, EC 3.5.4.26). Catalysed by diaminohydroxyphosphoribosylaminopyrimidine deaminase / 5-amino-6-(5-phosphoribosylamino)uracil reductase: ribD (RBQ60_13710).
3. 5-Amino-6-(5'-phosphoribosylamino)uracil <=> 5-Amino-6-(5'-phospho-D-ribitylamino)uracil. 5-Amino-6-(5'-phospho-D-ribitylamino)uracil + NADP+ <=> 5-Amino-6-(5'-phosphoribosylamino)uracil + NADPH + H+ (R03458, EC 1.1.1.193). Catalysed by diaminohydroxyphosphoribosylaminopyrimidine deaminase / 5-amino-6-(5-phosphoribosylamino)uracil reductase: ribD.
4. 5-Amino-6-(5'-phospho-D-ribitylamino)uracil <=> 5-Amino-6-(1-D-ribitylamino)uracil. Reaction R07280. No gene is listed for this step.
5. New starting compound: D-Ribulose 5-phosphate <=> L-3,4-Dihydroxybutan-2-one 4-phosphate. D-Ribulose 5-phosphate <=> L-3,4-Dihydroxybutan-2-one 4-phosphate + Formate (R07281, EC 4.1.99.12). Catalysed by 3,4-dihydroxy 2-butanone 4-phosphate synthase / GTP cyclohydrolase II: RBQ60_13720.
6. 5-Amino-6-(1-D-ribitylamino)uracil + L-3,4-Dihydroxybutan-2-one 4-phosphate <=> 6,7-Dimethyl-8-(D-ribityl)lumazine. 5-Amino-6-(1-D-ribitylamino)uracil + L-3,4-Dihydroxybutan-2-one 4-phosphate <=> 6,7-Dimethyl-8-(D-ribityl)lumazine + 2 H2O + Orthophosphate (R04457, EC 2.5.1.78). Catalysed by 6,7-dimethyl-8-ribityllumazine synthase: ribE (RBQ60_13725).
7. 6,7-Dimethyl-8-(D-ribityl)lumazine <=> Riboflavin. 2 6,7-Dimethyl-8-(D-ribityl)lumazine <=> Riboflavin + 5-Amino-6-(1-D-ribitylamino)uracil (R00066, EC 2.5.1.9). Catalysed by riboflavin synthase: RBQ60_13715.
8. Riboflavin <=> FMN. ATP + Riboflavin <=> ADP + FMN (R00549, EC 2.7.1.26). Catalysed by riboflavin kinase / FMN adenylyltransferase: RBQ60_02840.
9. FMN <=> FAD. ATP + FMN <=> Diphosphate + FAD (R00161, EC 2.7.7.2). Catalysed by riboflavin kinase / FMN adenylyltransferase: RBQ60_02840.

[Citrate cycle (TCA cycle, Krebs cycle) (module M00009, partly present)]
1. Acetyl-CoA + Oxaloacetate <=> Citrate. Reaction R00351 (RBQ60_05310), as in step 1 of module M00010.
2. Citrate <=> Isocitrate. Reaction R01325 (RBQ60_05305), as in step 2 of module M00010. Then: Reaction R01900 (RBQ60_05305), as in step 2 of module M00010. Alternatively: Reaction R01324 (RBQ60_05305), as in step 2 of module M00010.
3. Isocitrate <=> 2-Oxoglutarate. Reaction R00709 (RBQ60_05300), as in step 3 of module M00010.
4. 2-Oxoglutarate + Enzyme N6-(lipoyl)lysine => [Dihydrolipoyllysine-residue succinyltransferase] S-succinyldihydrolipoyllysine. Reaction R00621 then R03316 or R01700. No gene is listed for this step.
5. [Dihydrolipoyllysine-residue succinyltransferase] S-succinyldihydrolipoyllysine => Succinyl-CoA + Enzyme N6-(dihydrolipoyl)lysine. Reaction R02570. No gene is listed for this step.
6. Enzyme N6-(dihydrolipoyl)lysine <=> Enzyme N6-(lipoyl)lysine. Reaction R07618 (lpdA), as in step 4 of module M00307.
Alternative to steps 4-5: 2-Oxoglutarate <=> Succinyl-CoA. 2 Reduced ferredoxin + Succinyl-CoA + CO2 + 2 H+ <=> 2 Oxidized ferredoxin + 2-Oxoglutarate + CoA (R01197, EC 1.2.7.11, 1.2.7.3). Catalysed by 2-oxoglutarate/2-oxoacid ferredoxin oxidoreductase subunit alpha: vorB, RBQ60_10405; 2-oxoglutarate/2-oxoacid ferredoxin oxidoreductase subunit beta: RBQ60_06225, RBQ60_10400; 2-oxoglutarate ferredoxin oxidoreductase subunit delta: RBQ60_06215, RBQ60_10410; 2-oxoglutarate ferredoxin oxidoreductase subunit gamma: RBQ60_06230, RBQ60_10395.
7. Succinyl-CoA <=> Succinate. Reaction R00405 or R00432 or R00727 or R10343. No gene is listed for this step.
8. Succinate <=> Fumarate. Reaction R02164. No gene is listed for this step.
9. Fumarate <=> (S)-Malate. (S)-Malate <=> Fumarate + H2O (R01082, EC 4.2.1.2). Catalysed by fumarate hydratase, class II: fumC (RBQ60_04450).
10. (S)-Malate <=> Oxaloacetate. Reaction R00342 or R00361. No gene is listed for this step.

[Thiamine biosynthesis, prokaryotes, AIR (+ DXP/tyrosine) => TMP/TPP (module M00127, partly present)]
1. Sulfur-carrier protein <=> Adenylyl-[sulfur-carrier protein]. Sulfur-carrier protein + ATP <=> Adenylyl-[sulfur-carrier protein] + Diphosphate (R07459, EC 2.7.7.73). Catalysed by sulfur carrier protein ThiS adenylyltransferase: thiF (RBQ60_12155).
2. Adenylyl-[sulfur-carrier protein] <=> Thiocarboxy-[sulfur-carrier protein]. [Enzyme]-S-sulfanylcysteine + Adenylyl-[sulfur-carrier protein] + Reduced acceptor <=> AMP + Thiocarboxy-[sulfur-carrier protein] + [Enzyme]-cysteine + Acceptor (R07461, EC 2.8.1.4). Catalysed by tRNA uracil 4-sulfurtransferase: thiI (RBQ60_01205).
3. New starting compound: L-Tyrosine <=> Iminoglycine. L-Tyrosine + S-Adenosyl-L-methionine + Reduced acceptor <=> Iminoglycine + 4-Cresol + 5'-Deoxyadenosine + L-Methionine + Acceptor (R10246, EC 4.1.99.19). Catalysed by 2-iminoacetate synthase: hydG (RBQ60_09110), thiH (RBQ60_12145).
4. 1-Deoxy-D-xylulose 5-phosphate + Iminoglycine + Thiocarboxy-[sulfur-carrier protein] <=> 2-[(2R,5Z)-2-Carboxy-4-methylthiazol-5(2H)-ylidene]ethyl phosphate. 1-Deoxy-D-xylulose 5-phosphate + Iminoglycine + Thiocarboxy-[sulfur-carrier protein] <=> 2-[(2R,5Z)-2-Carboxy-4-methylthiazol-5(2H)-ylidene]ethyl phosphate + Sulfur-carrier protein + 2 H2O (R10247, EC 2.8.1.10). Catalysed by thiazole synthase: RBQ60_12150.
5. 2-[(2R,5Z)-2-Carboxy-4-methylthiazol-5(2H)-ylidene]ethyl phosphate <=> 2-(2-Carboxy-4-methylthiazol-5-yl)ethyl phosphate. Reaction R09977. No gene is listed for this step.
6. New starting compound: Aminoimidazole ribotide <=> 4-Amino-2-methyl-5-(phosphooxymethyl)pyrimidine. Aminoimidazole ribotide + S-Adenosyl-L-methionine <=> 4-Amino-2-methyl-5-(phosphooxymethyl)pyrimidine + 5'-Deoxyadenosine + L-Methionine + Formate + CO (R03472, EC 4.1.99.17). Catalysed by phosphomethylpyrimidine synthase: thiC (RBQ60_04585).
7. 4-Amino-2-methyl-5-(phosphooxymethyl)pyrimidine <=> 4-Amino-5-hydroxymethyl-2-methylpyrimidine diphosphate. Reaction R04509 (thiD), as in step 3 of module M00899.
8. 4-Amino-5-hydroxymethyl-2-methylpyrimidine diphosphate + 2-(2-Carboxy-4-methylthiazol-5-yl)ethyl phosphate <=> Thiamin monophosphate. 4-Amino-5-hydroxymethyl-2-methylpyrimidine diphosphate + 2-(2-Carboxy-4-methylthiazol-5-yl)ethyl phosphate <=> Thiamin monophosphate + Diphosphate + CO2 (R10712, EC 2.5.1.3). Catalysed by thiamine-phosphate pyrophosphorylase: thiE.
9. Thiamin monophosphate <=> Thiamin diphosphate. Reaction R00617. No gene is listed for this step.

[Methionine biosynthesis, aspartate => homoserine => methionine (module M00017, partly present)]
1. L-Aspartate <=> 4-Phospho-L-aspartate. Reaction R00480 (RBQ60_02175, RBQ60_10140), as in step 1 of module M00018.
2. 4-Phospho-L-aspartate <=> L-Aspartate 4-semialdehyde. Reaction R02291 (RBQ60_10770), as in step 2 of module M00018.
3. L-Aspartate 4-semialdehyde <=> L-Homoserine. Reaction R01773 (RBQ60_05145), as in step 3 of module M00018. Alternatively: Reaction R01775 (RBQ60_05145), as in step 3 of module M00018.
4. L-Homoserine <=> O-Succinyl-L-homoserine. Succinyl-CoA + L-Homoserine <=> CoA + O-Succinyl-L-homoserine (R01777, EC 2.3.1.46). Catalysed by homoserine O-succinyltransferase/O-acetyltransferase: metA (RBQ60_09615).
5. O-Succinyl-L-homoserine <=> L-Cystathionine. Reaction R03260. No gene is listed for this step.
6. From the product of step 3: L-Homoserine <=> O-Phospho-L-homoserine. Reaction R01771 (thrB), as in step 4 of module M00018.
7. O-Phospho-L-homoserine <=> L-Cystathionine. Reaction R13363. No gene is listed for this step.
8. L-Cystathionine <=> L-Homocysteine. L-Cystathionine + H2O <=> L-Homocysteine + Ammonia + Pyruvate (R01286, EC 4.4.1.13). Catalysed by cysteine-S-conjugate beta-lyase: RBQ60_09430.
9. L-Homocysteine <=> L-Methionine. Reaction R00946 or R04405. No gene is listed for this step.

[C5 isoprenoid biosynthesis, non-mevalonate pathway (module M00096, partly present)]
1. D-Glyceraldehyde 3-phosphate + Pyruvate <=> 1-Deoxy-D-xylulose 5-phosphate. Pyruvate + D-Glyceraldehyde 3-phosphate <=> 1-Deoxy-D-xylulose 5-phosphate + CO2 (R05636, EC 2.2.1.7). Catalysed by 1-deoxy-D-xylulose-5-phosphate synthase: dxs (RBQ60_09930).
2. 1-Deoxy-D-xylulose 5-phosphate <=> 2-C-Methyl-D-erythritol 4-phosphate. 2-C-Methyl-D-erythritol 4-phosphate + NADP+ <=> 1-Deoxy-D-xylulose 5-phosphate + NADPH + H+ (R05688, EC 1.1.1.267). Catalysed by 1-deoxy-D-xylulose-5-phosphate reductoisomerase: RBQ60_08380.
3. 2-C-Methyl-D-erythritol 4-phosphate <=> 4-(Cytidine 5'-diphospho)-2-C-methyl-D-erythritol. 2-C-Methyl-D-erythritol 4-phosphate + CTP <=> 4-(Cytidine 5'-diphospho)-2-C-methyl-D-erythritol + Diphosphate (R05633, EC 2.7.7.60). Catalysed by 2-C-methyl-D-erythritol 4-phosphate cytidylyltransferase: ispD (RBQ60_10325).
4. 4-(Cytidine 5'-diphospho)-2-C-methyl-D-erythritol <=> 2-Phospho-4-(cytidine 5'-diphospho)-2-C-methyl-D-erythritol. 4-(Cytidine 5'-diphospho)-2-C-methyl-D-erythritol + ATP <=> 2-Phospho-4-(cytidine 5'-diphospho)-2-C-methyl-D-erythritol + ADP (R05634, EC 2.7.1.148). Catalysed by 4-diphosphocytidyl-2-C-methyl-D-erythritol kinase: ispE (RBQ60_13705).
5. 2-Phospho-4-(cytidine 5'-diphospho)-2-C-methyl-D-erythritol <=> 2-C-Methyl-D-erythritol 2,4-cyclodiphosphate. 2-Phospho-4-(cytidine 5'-diphospho)-2-C-methyl-D-erythritol <=> 2-C-Methyl-D-erythritol 2,4-cyclodiphosphate + CMP (R05637, EC 4.6.1.12). Catalysed by 2-C-methyl-D-erythritol 2,4-cyclodiphosphate synthase: ispF (RBQ60_11185).
6. 2-C-Methyl-D-erythritol 2,4-cyclodiphosphate <=> 1-Hydroxy-2-methyl-2-butenyl 4-diphosphate. 2-C-Methyl-D-erythritol 2,4-cyclodiphosphate + 2 Reduced ferredoxin <=> 1-Hydroxy-2-methyl-2-butenyl 4-diphosphate + H2O + 2 Oxidized ferredoxin (R08689, EC 1.17.7.1). Catalysed by (E)-4-hydroxy-3-methylbut-2-enyl-diphosphate synthase: ispG (RBQ60_08370). Alternatively: 1-Hydroxy-2-methyl-2-butenyl 4-diphosphate + H2O + Oxidized flavodoxin <=> 2-C-Methyl-D-erythritol 2,4-cyclodiphosphate + Reduced flavodoxin (R10859, EC 1.17.7.3). Catalysed by (E)-4-hydroxy-3-methylbut-2-enyl-diphosphate synthase: ispG.
7. 1-Hydroxy-2-methyl-2-butenyl 4-diphosphate <=> Isopentenyl diphosphate. Reaction R05884. No gene is listed for this step.
8. Isopentenyl diphosphate <=> Dimethylallyl diphosphate. Reaction R01123. No gene is listed for this step.

[Pimeloyl-ACP biosynthesis, BioC-BioH pathway, malonyl-ACP => pimeloyl-ACP (module M00572, partly present)]
1. Malonyl-[acyl-carrier protein] <=> Malonyl-[acp] methyl ester. Reaction R09543. No gene is listed for this step.
2. Malonyl-[acp] methyl ester <=> 3-Ketoglutaryl-[acp] methyl ester. Malonyl-[acp] methyl ester + Malonyl-[acyl-carrier protein] <=> 3-Ketoglutaryl-[acp] methyl ester + CO2 + Acyl-carrier protein (R10115, EC 2.3.1.179). Catalysed by 3-oxoacyl-[acyl-carrier-protein] synthase II: fabF.
3. 3-Ketoglutaryl-[acp] methyl ester <=> 3-Hydroxyglutaryl-[acp] methyl ester. 3-Ketoglutaryl-[acp] methyl ester + NADPH + H+ <=> 3-Hydroxyglutaryl-[acp] methyl ester + NADP+ (R10116, EC 1.1.1.100). Catalysed by 3-oxoacyl-[acyl-carrier protein] reductase: RBQ60_11320, fabG.
4. 3-Hydroxyglutaryl-[acp] methyl ester <=> Enoylglutaryl-[acp] methyl ester. 3-Hydroxyglutaryl-[acp] methyl ester <=> Enoylglutaryl-[acp] methyl ester + H2O (R10117, EC 4.2.1.59). Catalysed by 3-hydroxyacyl-[acyl-carrier-protein] dehydratase: fabZ.
5. Enoylglutaryl-[acp] methyl ester <=> Glutaryl-[acp] methyl ester. Reaction R10118. No gene is listed for this step.
6. Glutaryl-[acp] methyl ester <=> 3-Ketopimeloyl-[acp] methyl ester. Glutaryl-[acp] methyl ester + Malonyl-[acyl-carrier protein] <=> 3-Ketopimeloyl-[acp] methyl ester + CO2 + Acyl-carrier protein (R10119, EC 2.3.1.179). Catalysed by 3-oxoacyl-[acyl-carrier-protein] synthase II: fabF.
7. 3-Ketopimeloyl-[acp] methyl ester <=> 3-Hydroxypimeloyl-[acp] methyl ester. 3-Ketopimeloyl-[acp] methyl ester + NADPH + H+ <=> 3-Hydroxypimeloyl-[acp] methyl ester + NADP+ (R10120, EC 1.1.1.100). Catalysed by 3-oxoacyl-[acyl-carrier protein] reductase: RBQ60_11320, fabG.
8. 3-Hydroxypimeloyl-[acp] methyl ester <=> Enoylpimeloyl-[acp] methyl ester. 3-Hydroxypimeloyl-[acp] methyl ester <=> Enoylpimeloyl-[acp] methyl ester + H2O (R10121, EC 4.2.1.59). Catalysed by 3-hydroxyacyl-[acyl-carrier-protein] dehydratase: fabZ.
9. Enoylpimeloyl-[acp] methyl ester <=> Pimeloyl-[acyl-carrier protein] methyl ester. Reaction R10122. No gene is listed for this step.
10. Pimeloyl-[acyl-carrier protein] methyl ester <=> Pimeloyl-[acyl-carrier protein]. Reaction R09725. No gene is listed for this step.

[Shikimate pathway, phosphoenolpyruvate + erythrose-4P => chorismate (module M00022, partly present)]
1. Phosphoenolpyruvate + D-Erythrose 4-phosphate <=> 2-Dehydro-3-deoxy-D-arabino-heptonate 7-phosphate. Phosphoenolpyruvate + D-Erythrose 4-phosphate + H2O <=> 2-Dehydro-3-deoxy-D-arabino-heptonate 7-phosphate + Orthophosphate (R01826, EC 2.5.1.54). Catalysed by 3-deoxy-7-phosphoheptulonate synthase: aroF (RBQ60_11095).
2. 2-Dehydro-3-deoxy-D-arabino-heptonate 7-phosphate <=> 3-Dehydroquinate. 2-Dehydro-3-deoxy-D-arabino-heptonate 7-phosphate <=> 3-Dehydroquinate + Orthophosphate (R03083, EC 4.2.3.4). Catalysed by 3-dehydroquinate synthase: aroB (RBQ60_11085).
3. 3-Dehydroquinate <=> 3-Dehydroshikimate. 3-Dehydroquinate <=> 3-Dehydroshikimate + H2O (R03084, EC 4.2.1.10). Catalysed by 3-dehydroquinate dehydratase II: aroQ (RBQ60_11065).
4. 3-Dehydroshikimate <=> Shikimate. Reaction R02413. No gene is listed for this step.
5. Shikimate <=> Shikimate 3-phosphate. Reaction R02412. No gene is listed for this step.
6. Shikimate 3-phosphate <=> 5-O-(1-Carboxyvinyl)-3-phosphoshikimate. Phosphoenolpyruvate + Shikimate 3-phosphate <=> Orthophosphate + 5-O-(1-Carboxyvinyl)-3-phosphoshikimate (R03460, EC 2.5.1.19). Catalysed by 3-phosphoshikimate 1-carboxyvinyltransferase: aroA (RBQ60_11080).
7. 5-O-(1-Carboxyvinyl)-3-phosphoshikimate <=> Chorismate. 5-O-(1-Carboxyvinyl)-3-phosphoshikimate <=> Chorismate + Orthophosphate (R01714, EC 4.2.3.5). Catalysed by chorismate synthase: aroC (RBQ60_11075).

[Tryptophan biosynthesis, chorismate => tryptophan (module M00023, partly present)]
1. Chorismate <=> Anthranilate. Chorismate + Ammonia <=> Anthranilate + Pyruvate + H2O (R00985, EC 4.1.3.27). Catalysed by anthranilate synthase component I: RBQ60_07800; anthranilate synthase component II: RBQ60_07795. Alternatively: Chorismate + L-Glutamine <=> Anthranilate + Pyruvate + L-Glutamate (R00986, EC 4.1.3.27). Catalysed by anthranilate synthase component I: RBQ60_07800; anthranilate synthase component II: RBQ60_07795.
2. Anthranilate <=> N-(5-Phospho-D-ribosyl)anthranilate. N-(5-Phospho-D-ribosyl)anthranilate + Diphosphate <=> Anthranilate + 5-Phospho-alpha-D-ribose 1-diphosphate (R01073, EC 2.4.2.18). Catalysed by anthranilate phosphoribosyltransferase: trpD (RBQ60_07790).
3. N-(5-Phospho-D-ribosyl)anthranilate <=> 1-(2-Carboxyphenylamino)-1-deoxy-D-ribulose 5-phosphate. Reaction R03509. No gene is listed for this step.
4. 1-(2-Carboxyphenylamino)-1-deoxy-D-ribulose 5-phosphate <=> Indoleglycerol phosphate. 1-(2-Carboxyphenylamino)-1-deoxy-D-ribulose 5-phosphate <=> Indoleglycerol phosphate + CO2 + H2O (R03508, EC 4.1.1.48). Catalysed by indole-3-glycerol phosphate synthase: trpC (RBQ60_07785).
5. Indoleglycerol phosphate <=> L-Tryptophan. L-Serine + Indoleglycerol phosphate <=> L-Tryptophan + D-Glyceraldehyde 3-phosphate + H2O (R02722, EC 4.2.1.20). Catalysed by tryptophan synthase alpha chain: trpA (RBQ60_07770); tryptophan synthase beta chain: trpB (RBQ60_07775); tryptophan synthase beta chain: RBQ60_01265.

[Guanine ribonucleotide biosynthesis, IMP => GDP,GTP (module M00050, partly present)]
1. IMP <=> Xanthosine 5'-phosphate. IMP + NAD+ + H2O <=> Xanthosine 5'-phosphate + NADH + H+ (R01130, EC 1.1.1.205). Catalysed by IMP dehydrogenase: RBQ60_00280.
2. Xanthosine 5'-phosphate <=> GMP. ATP + Xanthosine 5'-phosphate + Ammonia <=> AMP + Diphosphate + GMP (R01230, EC 6.3.5.2). Catalysed by GMP synthase (glutamine-hydrolysing): guaA (RBQ60_05750). Alternatively: ATP + Xanthosine 5'-phosphate + L-Glutamine + H2O <=> AMP + Diphosphate + GMP + L-Glutamate (R01231, EC 6.3.5.2). Catalysed by GMP synthase (glutamine-hydrolysing): guaA.
3. GMP <=> GDP. ATP + GMP <=> ADP + GDP (R00332, EC 2.7.4.8). Catalysed by guanylate kinase: gmk (RBQ60_11415).
4. GDP <=> GTP. Reaction R00330. No gene is listed for this step.

[Galactonate degradation, De Ley-Doudoroff pathway, galactonate => glycerate-3P (module M00552, partly present)]
1. D-Galactonate <=> 2-Dehydro-3-deoxy-D-galactonate. D-Galactonate <=> 2-Dehydro-3-deoxy-D-galactonate + H2O (R03033, EC 4.2.1.6). Catalysed by galactonate dehydratase: dgoD (RBQ60_10490).
2. 2-Dehydro-3-deoxy-D-galactonate <=> 2-Dehydro-3-deoxy-6-phospho-D-galactonate. ATP + 2-Dehydro-3-deoxy-D-galactonate <=> ADP + 2-Dehydro-3-deoxy-6-phospho-D-galactonate (R03387, EC 2.7.1.58). Catalysed by 2-dehydro-3-deoxygalactonokinase: RBQ60_10465.
3. 2-Dehydro-3-deoxy-6-phospho-D-galactonate <=> D-Glyceraldehyde 3-phosphate. Reaction R01064. No gene is listed for this step.
4. D-Glyceraldehyde 3-phosphate <=> 3-Phospho-D-glyceroyl phosphate. Reaction R01061 (gap), as in step 6 of module M00001.
5. 3-Phospho-D-glyceroyl phosphate <=> 3-Phospho-D-glycerate. Reaction R01512 (RBQ60_02920), as in step 7 of module M00001.

[Fatty acid biosynthesis, initiation (module M00082, partly present)]
1. Acetyl-CoA <=> Malonyl-CoA. ATP + Acetyl-CoA + HCO3- <=> ADP + Orthophosphate + Malonyl-CoA (R00742, EC 6.4.1.2). Catalysed by acetyl-CoA carboxylase, biotin carboxylase subunit: RBQ60_11695; acetyl-CoA carboxylase biotin carboxyl carrier protein: accB (RBQ60_11705).
2. Malonyl-CoA <=> Malonyl-[acyl-carrier protein]. Malonyl-CoA + Acyl-carrier protein <=> CoA + Malonyl-[acyl-carrier protein] (R01626, EC 2.3.1.39). Catalysed by [acyl-carrier-protein] S-malonyltransferase: RBQ60_11720.
3. From the substrate of step 1: Acetyl-CoA <=> Acetyl-[acyl-carrier protein]. Reaction R01624. No gene is listed for this step.
4. Acetyl-[acyl-carrier protein] + Malonyl-[acyl-carrier protein] <=> Acetoacetyl-[acp]. Reaction R04355 (fabF), as in step 1 of module M00083.
Alternative to steps 3-4: Acetyl-CoA + Malonyl-[acyl-carrier protein] <=> Acetoacetyl-[acp]. Acetyl-CoA + Malonyl-[acyl-carrier protein] <=> Acetoacetyl-[acp] + CoA + CO2 (R10707, EC 2.3.1.180). Catalysed by 3-oxoacyl-[acyl-carrier-protein] synthase III: RBQ60_11735.

[Adenine ribonucleotide degradation, AMP => Urate (module M00958, partly present)]
1. AMP <=> IMP. Reaction R00181. No gene is listed for this step.
2. IMP <=> Inosine. IMP + H2O <=> Inosine + Orthophosphate (R01126, EC 3.1.3.5). Catalysed by 5'-nucleotidase / UDP-sugar diphosphatase: RBQ60_10625.
3. From the substrate of step 1: AMP <=> Adenosine. AMP + H2O <=> Adenosine + Orthophosphate (R00183, EC 3.1.3.5). Catalysed by 5'-nucleotidase / UDP-sugar diphosphatase: RBQ60_10625.
4. Adenosine <=> Inosine. Adenosine + H2O <=> Inosine + Ammonia (R01560, EC 3.5.4.4). Catalysed by adenosine deaminase: add (RBQ60_13540); purine-nucleoside/S-methyl-5'-thioadenosine phosphorylase / adenosine deaminase: pgeF (RBQ60_01855).
5. Inosine <=> Hypoxanthine. Inosine + Orthophosphate <=> Hypoxanthine + alpha-D-Ribose 1-phosphate (R01863, EC 2.4.2.1). Catalysed by purine-nucleoside phosphorylase: deoD (RBQ60_00855); purine-nucleoside/S-methyl-5'-thioadenosine phosphorylase / adenosine deaminase: pgeF.
6. Hypoxanthine <=> Xanthine. Reaction R01768 or R01769. No gene is listed for this step.
7. Xanthine <=> Urate. Reaction R02103 or R02107. No gene is listed for this step.

[Phenylalanine biosynthesis, chorismate => phenylpyruvate => phenylalanine (module M00024, partly present)]
1. Chorismate <=> Prephenate (R01715, EC 5.4.99.5). Catalysed by chorismate mutase: RBQ60_02165; chorismate mutase / prephenate dehydratase: RBQ60_11070.
2. Prephenate <=> Phenylpyruvate. Prephenate <=> Phenylpyruvate + H2O + CO2 (R01373, EC 4.2.1.51). Catalysed by chorismate mutase / prephenate dehydratase: RBQ60_11070.
3. Phenylpyruvate <=> L-Phenylalanine. L-Phenylalanine + 2-Oxoglutarate <=> Phenylpyruvate + L-Glutamate (R00694, EC 2.6.1.1, 2.6.1.9). Catalysed by aspartate aminotransferase: RBQ60_02975, RBQ60_10700; histidinol-phosphate aminotransferase: hisC; aspartate aminotransferase: RBQ60_11060.

[Tyrosine biosynthesis, chorismate => HPP => tyrosine (module M00025, partly present)]
1. Chorismate <=> Prephenate. Reaction R01715 (RBQ60_02165, RBQ60_11070), as in step 1 of module M00024.
2. Prephenate <=> 3-(4-Hydroxyphenyl)pyruvate. Prephenate + NAD+ <=> 3-(4-Hydroxyphenyl)pyruvate + CO2 + NADH + H+ (R01728, EC 1.3.1.12). Catalysed by prephenate dehydrogenase: RBQ60_11090.
3. 3-(4-Hydroxyphenyl)pyruvate <=> L-Tyrosine. L-Tyrosine + 2-Oxoglutarate <=> 3-(4-Hydroxyphenyl)pyruvate + L-Glutamate (R00734, EC 2.6.1.1, 2.6.1.9). Catalysed by aspartate aminotransferase: RBQ60_02975, RBQ60_10700; histidinol-phosphate aminotransferase: hisC; aspartate aminotransferase: RBQ60_11060.

[C10-C20 isoprenoid biosynthesis, bacteria (module M00364, partly present)]
1. Dimethylallyl diphosphate + Isopentenyl diphosphate <=> Geranyl diphosphate. Dimethylallyl diphosphate + Isopentenyl diphosphate <=> Diphosphate + Geranyl diphosphate (R01658, EC 2.5.1.1). Catalysed by geranylgeranyl diphosphate synthase, type II: RBQ60_09940.
2. Geranyl diphosphate + Isopentenyl diphosphate <=> trans,trans-Farnesyl diphosphate. Geranyl diphosphate + Isopentenyl diphosphate <=> Diphosphate + trans,trans-Farnesyl diphosphate (R02003, EC 2.5.1.10). Catalysed by geranylgeranyl diphosphate synthase, type II: RBQ60_09940.
3. trans,trans-Farnesyl diphosphate + Isopentenyl diphosphate <=> Geranylgeranyl diphosphate. trans,trans-Farnesyl diphosphate + Isopentenyl diphosphate <=> Diphosphate + Geranylgeranyl diphosphate (R02061, EC 2.5.1.29). Catalysed by geranylgeranyl diphosphate synthase, type II: RBQ60_09940.

[Adenine ribonucleotide biosynthesis, IMP => ADP,ATP (module M00049, partly present)]
1. IMP <=> N6-(1,2-Dicarboxyethyl)-AMP. GTP + IMP + L-Aspartate <=> GDP + Orthophosphate + N6-(1,2-Dicarboxyethyl)-AMP (R01135, EC 6.3.4.4). Catalysed by adenylosuccinate synthase: RBQ60_10035.
2. N6-(1,2-Dicarboxyethyl)-AMP <=> AMP. N6-(1,2-Dicarboxyethyl)-AMP <=> Fumarate + AMP (R01083, EC 4.3.2.2). Catalysed by adenylosuccinate lyase: purB.
3. AMP <=> ADP. ATP + AMP <=> 2 ADP (R00127, EC 2.7.4.3). Catalysed by adenylate kinase: RBQ60_12310.
4. ADP <=> ATP. Reaction R00331. No gene is listed for this step.

[Pantothenate biosynthesis, valine/L-aspartate => pantothenate (module M00119, partly present)]
1. L-Valine <=> 3-Methyl-2-oxobutanoic acid. Reaction R01214. No gene is listed for this step.
2. 3-Methyl-2-oxobutanoic acid <=> 2-Dehydropantoate. 5,10-Methylenetetrahydrofolate + 3-Methyl-2-oxobutanoic acid + H2O <=> Tetrahydrofolate + 2-Dehydropantoate (R01226, EC 2.1.2.11). Catalysed by 3-methyl-2-oxobutanoate hydroxymethyltransferase: panB (RBQ60_05245), panB (RBQ60_05465).
3. 2-Dehydropantoate <=> (R)-Pantoate. (R)-Pantoate + NADP+ <=> 2-Dehydropantoate + NADPH + H+ (R02472, EC 1.1.1.169). Catalysed by 2-dehydropantoate 2-reductase: RBQ60_02685, RBQ60_05250.
4. New starting compound: L-Aspartate <=> beta-Alanine. Reaction R00489. No gene is listed for this step.
5. (R)-Pantoate + beta-Alanine <=> Pantothenate. ATP + (R)-Pantoate + beta-Alanine <=> AMP + Diphosphate + Pantothenate (R02473, EC 6.3.2.1). Catalysed by pantoate--beta-alanine ligase: panC (RBQ60_05470).

[Biotin biosynthesis, pimeloyl-ACP/CoA => biotin (module M00123, partly present)]
1. Pimeloyl-[acyl-carrier protein] <=> 8-Amino-7-oxononanoate. Reaction R10124. No gene is listed for this step.
2. New starting compound: Pimeloyl-CoA <=> 8-Amino-7-oxononanoate. Reaction R03210. No gene is listed for this step.
3. 8-Amino-7-oxononanoate <=> 7,8-Diaminononanoate. S-Adenosyl-L-methionine + 8-Amino-7-oxononanoate <=> S-Adenosyl-4-methylthio-2-oxobutanoate + 7,8-Diaminononanoate (R03231, EC 2.6.1.62). Catalysed by adenosylmethionine---8-amino-7-oxononanoate aminotransferase: bioA (RBQ60_08190).
